Purine synthesis in Acinetobacter baumannii SDF
Subsystem of AGORA2 Acinetobacter baumannii SDF, a genome-scale metabolic model of Acinetobacter baumannii SDF, version 2.01. It holds 12 reactions and 12 genes.

- N6-(1,2-Dicarboxyethyl)-AMP <=> AMP + Fumarate in the cytosol. adenylsuccinate lyase (EC 4.3.2.2), encoded by Acinetobacter_baumannii_SDF__.RAST.CDS.1063. Rhea 16856; KEGG R01083; MetaNetX MNXR95493.
- (S)-2-[5-Amino-1-(5-phospho-D-ribosyl)imidazole-4-carboxamido]succinate <=> 5-Amino-1-(5-Phospho-D-ribosyl)imidazole-4-carboxamide + Fumarate in the cytosol. adenylosuccinate lyase (EC 4.3.2.2), encoded by Acinetobacter_baumannii_SDF__.RAST.CDS.1063. MetaNetX MNXR95494.
- 10-Formyltetrahydrofolate + 5-Amino-1-(5-Phospho-D-ribosyl)imidazole-4-carboxamide <=> 5-Formamido-1-(5-phospho-D-ribosyl)imidazole-4-carboxamide + 5,6,7,8-Tetrahydrofolate in the cytosol. Phosphoribosylaminoimidazolecarboxamide Formyltransferase (EC 2.1.2.3), encoded by 509170.6.1459_12.peg. Rhea 22195; KEGG R04560; MetaNetX MNXR95639.
- H2O + IMP <=> 5-Formamido-1-(5-phospho-D-ribosyl)imidazole-4-carboxamide in the cytosol. IMP Cyclohydrolase (EC 2.1.2.3, 3.5.4.10), encoded by 509170.6.1459_12.peg. Rhea 18448; KEGG R01127; MetaNetX MNXR100783.
- L-glutamine + H2O + 5-Phospho-alpha-D-ribose 1-diphosphate => L-glutamate + Diphosphate + 5-Phospho-beta-D-ribosylamine in the cytosol. Glutamine Phosphoribosyldiphosphate Amidotransferase (EC 2.4.2.14), encoded by 509170.6.1242.peg. Rhea 14908; KEGG R01072; MetaNetX MNXR100287.
- ATP + Glycine + 5-Phospho-beta-D-ribosylamine => ADP + N1-(5-Phospho-D-ribosyl)glycinamide + H+ + phosphate in the cytosol. phosphoribosylglycinamide synthetase (EC 6.3.4.13), encoded by 509170.6.1458.peg. MetaNetX MNXR69784.
- 10-Formyltetrahydrofolate + N1-(5-Phospho-D-ribosyl)glycinamide => N2-Formyl-N1-(5-phospho-D-ribosyl)glycinamide + H+ + 5,6,7,8-Tetrahydrofolate in the cytosol. phosphoribosylglycinamide formyltransferase, irreversible (EC 2.1.2.2), encoded by 509170.6.2067_4.peg or 509170.6.874_3.peg. MetaNetX MNXR2551.
- ATP + N2-Formyl-N1-(5-phospho-D-ribosyl)glycinamide + L-glutamine + H2O => ADP + 2-(Formamido)-N1-(5-phospho-D-ribosyl)acetamidine + L-glutamate + H+ + phosphate in the cytosol. Phosphoribosylformylglycinamidine Synthase (EC 6.3.5.3), encoded by 509170.6.898_5_6.peg or 509170.6.898_5_6.peg. MetaNetX MNXR103165.
- ATP + 2-(Formamido)-N1-(5-phospho-D-ribosyl)acetamidine => ADP + 5-amino-1-(5-phospho-D-ribosyl)imidazole + 2 H+ + phosphate in the cytosol. phosphoribosylaminoimidazole synthase (EC 6.3.3.1), encoded by 509170.6.875_8.peg. MetaNetX MNXR103157.
- 5-amino-1-(5-phospho-D-ribosyl)imidazole + ATP + Bicarbonate => 5-amino-1-(5-phospho-D-ribosyl)imidazole-4-carboxylate + ADP + H+ + phosphate in the cytosol. Phosphoribosylaminoimidazole carboxylase (EC 4.1.1.21), encoded by 509170.6.3446_9.peg or 509170.6.3447_22.peg. MetaNetX MNXR79878.
- 5-amino-1-(5-phospho-D-ribosyl)imidazole-4-carboxylate + L-aspartate + ATP => (S)-2-[5-Amino-1-(5-phospho-D-ribosyl)imidazole-4-carboxamido]succinate + ADP + H+ + phosphate in the cytosol. phosphoribosylaminoimidazolesuccinocarboxamide synthase (EC 6.3.2.6), encoded by 509170.6.3398_10.peg. MetaNetX MNXR103158.
- ATP + Formate + N1-(5-Phospho-D-ribosyl)glycinamide => ADP + N2-Formyl-N1-(5-phospho-D-ribosyl)glycinamide + H+ + phosphate in the cytosol. GAR transformylase-T (EC 2.1.2.-), encoded by Acinetobacter_baumannii_SDF__.RAST.CDS.2098. MetaNetX MNXR2552.

Genes: Acinetobacter_baumannii_SDF__.RAST.CDS.1063, 509170.6.1459_12.peg, 509170.6.3446_9.peg, 509170.6.3447_22.peg, 509170.6.2067_4.peg, 509170.6.874_3.peg, Acinetobacter_baumannii_SDF__.RAST.CDS.2098, 509170.6.1242.peg, 509170.6.1458.peg, 509170.6.875_8.peg, 509170.6.3398_10.peg, 509170.6.898_5_6.peg